model_updatedBiggDatabase (BioSystemsUM/bit-analysis): genome-scale metabolic model of an organism or community that the file does not name
File model_Sthermophilus_random5_restrictive.xml in the GitHub repository BioSystemsUM/bit-analysis.

The model has 494 reactions, 611 metabolites and 317 genes. Metabolites by compartment: cytosol 483, extracellular space 49, mitochondria 41, peroxisome/glyoxysome 28, nucleus 10.
The model file names no subsystems; reactions are grouped by the subsystem or pathway that their identifiers have in BiGG, VMH, KEGG or MetaCyc, so a group may be only a fragment of its pathway.

Subsystems (reactions, genes):
- Reactions with no subsystem: 436, 250
- Transport: 58, 67